# Cardiolipin Biosynthesis CL(a-13:0/i-16:0/i-17:0/23:0) (PW601208)

Organism: Bos taurus
Category: Metabolic
Propagated by homology from PW455964

## Description
Cardiolipin (CL) is an important component of the inner mitochondrial membrane where it constitutes about 20% of the total lipid composition. It is essential for the optimal function of numerous enzymes that are involved in mitochondrial energy metabolism (Wikipedia). Cardiolipin biosynthesis occurs mainly in the mitochondria, but there also exists an alternative synthesis route for CDP-diacylglycerol that takes place in the endoplasmic reticulum. This second route may supplement this pathway. All membrane-localized enzymes are coloured dark green in the image. First, dihydroxyacetone phosphate (or glycerone phosphate) from glycolysis is used by the cytosolic enzyme glycerol-3-phosphate dehydrogenase [NAD(+)] to synthesize sn-glycerol 3-phosphate. Second, the mitochondrial outer membrane enzyme glycerol-3-phosphate acyltransferase esterifies an acyl-group to the sn-1 position of sn-glycerol 3-phosphate to form 1-acyl-sn-glycerol 3-phosphate (lysophosphatidic acid or LPA). Third, the enzyme 1-acyl-sn-glycerol-3-phosphate acyltransferase converts LPA into phosphatidic acid (PA or 1,2-diacyl-sn-glycerol 3-phosphate) by esterifying an acyl-group to the sn-2 position of the glycerol backbone. PA is then transferred to the inner mitochondrial membrane to continue cardiolipin synthesis. Fourth, magnesium-dependent phosphatidate cytidylyltransferase catalyzes the conversion of PA into CDP-diacylglycerol. Fifth, CDP-diacylglycerol--glycerol-3-phosphate 3-phosphatidyltransferase synthesizes phosphatidylglycerophosphate (PGP). Sixth, phosphatidylglycerophosphatase and protein-tyrosine phosphatase dephosphorylates PGP to form phosphatidylglycerol (PG). Last, cardiolipin synthase catalyzes the synthesis of cardiolipin by transferring a phosphatidyl group from a second CDP-diacylglycerol to PG. It requires a divalent metal cation cofactor.

## Reactions among these elements
1. Dihydroxyacetone phosphate + NADH => Glycerol 3-phosphate + NAD; catalyst: Glycerol-3-phosphate dehydrogenase [NAD(+)], cytoplasmic (GPD1)
2. Anteisotridecanoyl-CoA + Glycerol 3-phosphate => Coenzyme A + LysoPA(a-13:0/0:0); catalyst: Glycerol-3-phosphate acyltransferase
3. LysoPA(a-13:0/0:0) + Isohexadecanoyl-CoA => PA(a-13:0/i-16:0) + Coenzyme A; catalyst: 1-Acyl-sn-glycerol-3-phosphate acyltransferase epsilon
4. Cytidine triphosphate + PA(a-13:0/i-16:0) => Pyrophosphate + CDP-DG(a-13:0/i-16:0); catalyst: Phosphatidate cytidylyltransferase 2
5. CDP-DG(a-13:0/i-16:0) + Glycerol 3-phosphate => PGP(a-13:0/i-16:0) + Cytidine monophosphate; catalyst: CDP-diacylglycerol--glycerol-3-phosphate 3-phosphatidyltransferase, mitochondrial

## Proteins
Glycerol-3-phosphate dehydrogenase [NAD(+)], cytoplasmic (GPD1, Q5EA88); Glycerol-3-phosphate dehydrogenase [NAD(+)], cytoplasmic (GPD1, Q2HJE6); Phosphatidate cytidylyltransferase 2 (CDS2, A0JNC1); CDP-diacylglycerol--glycerol-3-phosphate 3-phosphatidyltransferase, mitochondrial (PGS1, Q2KJ28); Glycerol-3-phosphate acyltransferase; 1-Acyl-sn-glycerol-3-phosphate acyltransferase epsilon; Phosphatidylglycerophosphatase and protein-tyrosine phosphatase 1; Cardiolipin synthase

## Genes in the diagram
GPAM, AGPAT4, PTPMT1, CRLS1

## Metabolites
Anteisotridecanoyl-CoA; CDP-DG(a-13:0/i-16:0); Coenzyme A; Cytidine monophosphate; Cytidine triphosphate; Dihydroxyacetone phosphate; Glycerol 3-phosphate; Hydrogen Ion; Isohexadecanoyl-CoA; LysoPA(a-13:0/0:0); NAD; NADH; PA(a-13:0/i-16:0); PG(16:0/16:0); PGP(a-13:0/i-16:0); Phosphate; Pyrophosphate; Water